D-Glutamine and D-glutamate metabolism in Intrasporangium calvum (strain ATCC 23552 / DSM 43043 / JCM 3097 / NBRC 12989 / 7 KIP)
Subsystem of Path2Models BMID000000140455, a genome-scale metabolic model of Intrasporangium calvum (strain ATCC 23552 / DSM 43043 / JCM 3097 / NBRC 12989 / 7 KIP). It holds 6 reactions and 20 genes.
The model assigns no subsystems; reactions are grouped by the KEGG pathway of their KEGG reaction, so a group may be only a fragment of its pathway. Arrows are two-way because the pipeline did not curate directions.

reaction | equation | compartment | EC | gene rule | PMID
MNXR5205_i: UDP-N-acetylmuramoyl-L-alanine:D-glutamate ligase(ADP-forming) | H(+) + ADP + phosphate + UDP-N-acetylmuramoyl-L-alanyl-D-glutamate(4-) <=> UDP-N-acetylmuramoyl-L-alaninate(3-) + ATP + D-glutamate | intracellular | 6.3.2.9 | Intca_1517 or MetaCyc_GH9U_1543_MONOMER | -
MNXR31606_i: glutamate racemase | L-glutamate <=> D-glutamate | intracellular | 5.1.1.3 | Intca_1308 or MetaCyc_GH9U_1328_MONOMER | -
MNXR55986_i: UDP-N-acetylmuramate:L-alanine ligase (ADP-forming) | H(+) + UDP-N-acetylmuramoyl-L-alaninate(3-) + ADP + phosphate <=> ATP + L-alanine zwitterion + UDP-N-acetyl-alpha-D-muramate | intracellular | 6.3.2.8 | Intca_1520 or MetaCyc_GH9U_1546_MONOMER | -
MNXR32746_i: L-Glutamine amidohydrolase | H2O + L-glutamine zwitterion <=> NH4(+) + L-glutamate | intracellular | 1.4.1.13, 1.4.7.1, 3.5.1.2, 3.5.1.38, 4.3.3.6, 6.3.5.4, 6.3.5.5 | Intca_2028 or Intca_2032 or Intca_2351 or MetaCyc_GH9U_141_MONOMER or MetaCyc_GH9U_1053_MONOMER or MetaCyc_GH9U_1633_MONOMER or MetaCyc_GH9U_1632_MONOMER or MetaCyc_GH9U_1673_MONOMER | -
MNXR32818_i: L-glutamate:NAD+ oxidoreductase (deaminating) | H2O + NAD(+) + L-glutamate <=> H(+) + NADH(2-) + NH4(+) + 2-oxoglutarate | intracellular | 1.4.1.2, 1.4.1.3, 1.4.1.4 | Intca_2483 or Intca_2733 or Intca_1644 or Intca_1645 or MetaCyc_GH9U_2527_MONOMER | -
MNXR33333_i: L-Glutamate:NADP+ oxidoreductase (deaminating) | H2O + NADP(+) + L-glutamate <=> H(+) + NH4(+) + 2-oxoglutarate + NADPH | intracellular | 1.4.1.13, 1.4.1.2, 1.4.1.3, 1.4.1.4 | Intca_2733 or Intca_1644 or Intca_1645 or Intca_2483 or MetaCyc_GH9U_2778_MONOMER | -

Genes: Intca_2483, Intca_2733, Intca_1644, Intca_1645, MetaCyc_GH9U_2527_MONOMER, MetaCyc_GH9U_2778_MONOMER, Intca_1520, MetaCyc_GH9U_1546_MONOMER, Intca_1517, MetaCyc_GH9U_1543_MONOMER, Intca_1308, MetaCyc_GH9U_1328_MONOMER, Intca_2028, Intca_2032, Intca_2351, MetaCyc_GH9U_141_MONOMER, MetaCyc_GH9U_1053_MONOMER, MetaCyc_GH9U_1633_MONOMER, MetaCyc_GH9U_1632_MONOMER, MetaCyc_GH9U_1673_MONOMER